A KEGG organism pathway
Organism: Cedecea neteri ND14a (Prokaryotes > Bacteria > Enterobacteria > Cedecea)
The steps and any description are KEGG's general ones. This genome's genes are matched to them by orthology.

Reactions:
* L-Selenocysteine => L-Alanine + Hydrogen selenide. L-Selenocysteine + Reduced acceptor <=> Hydrogen selenide + L-Alanine + Acceptor (R03599, EC 4.4.1.16). Catalysed by cysteine desulfurase / selenocysteine lyase: LH86_13985.
* Hydrogen selenide => Selenophosphoric acid. ATP + Hydrogen selenide + H2O <=> AMP + Selenophosphoric acid + Orthophosphate (R03595, EC 2.7.9.3). Catalysed by selenide, water dikinase: LH86_13625.
* L-Seryl-tRNA(Sec) + Selenophosphoric acid => L-Selenocysteinyl-tRNA(Sec). L-Seryl-tRNA(Sec) + Selenophosphoric acid <=> L-Selenocysteinyl-tRNA(Sec) + Orthophosphate (R08219, EC 2.9.1.1). Catalysed by L-seryl-tRNA(Ser) seleniumtransferase: LH86_04340, LH86_07335.
* Selenate => Adenylyl selenate. ATP + Selenate <=> Diphosphate + Adenylyl selenate (R04929, EC 2.7.7.4). Catalysed by sulfate adenylyltransferase subunit 1: cysN (LH86_01010); sulfate adenylyltransferase subunit 2: LH86_01015.
* Se-Methyl-L-selenocysteine => Methaneselenol. Se-Methyl-L-selenocysteine + H2O <=> Pyruvate + Ammonia + Methaneselenol (R09366, EC 4.4.1.1). Catalysed by cystathionine gamma-lyase: LH86_15770.
* L-Selenocysteine => L-Selenocystathionine. O-Phosphorylhomoserine + L-Selenocysteine <=> L-Selenocystathionine + Orthophosphate (R04944, EC 2.5.1.48). Catalysed by cystathionine gamma-synthase: LH86_05740.
* L-Selenocystathionine => Selenohomocysteine. L-Selenocystathionine + H2O <=> Selenohomocysteine + Ammonia + Pyruvate (R04941, EC 4.4.1.13). Catalysed by cysteine-S-conjugate beta-lyase: LH86_02075, LH86_02335; cysteine-S-conjugate beta-lyase: LH86_14330, LH86_18135.
* Selenohomocysteine => L-Selenomethionine. Selenohomocysteine + 5-Methyltetrahydropteroyltri-L-glutamate <=> L-Selenomethionine + Tetrahydropteroyltri-L-glutamate (R09365, EC 2.1.1.13, 2.1.1.14). Catalysed by 5-methyltetrahydrofolate--homocysteine methyltransferase: metH (LH86_06485); 5-methyltetrahydropteroyltriglutamate--homocysteine methyltransferase: LH86_06135, LH86_14750.
* L-Selenomethionine => Methaneselenol. L-Selenomethionine + H2O <=> Methaneselenol + Ammonia + 2-Oxobutanoate (R04770, EC 4.4.1.1). Catalysed by cystathionine gamma-lyase: LH86_15770.
* L-Selenomethionine => Selenomethionyl-tRNA(Met). ATP + L-Selenomethionine + tRNA(Met) <=> AMP + Diphosphate + Selenomethionyl-tRNA(Met) (R04773, EC 6.1.1.10). Catalysed by methionyl-tRNA synthetase: metG (LH86_19600).
* L-Selenocysteine => L-Selenocystathionine. O-Succinyl-L-homoserine + L-Selenocysteine <=> L-Selenocystathionine + Succinate (R04946, EC 2.5.1.48). Catalysed by cystathionine gamma-synthase: LH86_05740.
* Selenate => Selenite. Selenite + H2O + Ferricytochrome c <=> Selenate + Ferrocytochrome c (R07229, EC 1.97.1.9). Catalysed by Tat-targeted selenate reductase subunit YnfE: LH86_14915.
* Selenite => Hydrogen selenide. Hydrogen selenide + 3 NADP+ + 3 H2O <=> Selenite + 3 NADPH + 5 H+ (R03596, EC 1.8.1.9). Catalysed by thioredoxin reductase (NADPH): LH86_12080.
* Methylselenic acid => Methaneselenol. 2 NADPH + 2 H+ + Methylselenic acid <=> 2 NADP+ + 2 H2O + Methaneselenol (R09372, EC 1.8.1.9). Catalysed by thioredoxin reductase (NADPH): LH86_12080.

Name of this pathway: Selenocompound metabolism - Cedecea neteri ND14a
KEGG pathway cen00450
Class: Metabolism > Metabolism of other amino acids
